Carbon fixation in photosynthetic organisms in an organism or community that the file does not name
Subsystem of bin18.mdl (vicru93/Community-scale-metabolic-modelling-in-AD), a genome-scale metabolic model of an organism or community that the file does not name. It holds 3 reactions and 9 genes.
The model file names no subsystems; reactions are grouped by the subsystem or pathway that their identifiers have in BiGG, VMH, KEGG or MetaCyc, so a group may be only a fragment of its pathway.

1. Sedoheptulose 1,7-bisphosphate D-glyceraldehyde-3-phosphate-lyase, EC 4.1.2.13, 4.1.2.-
   Sedoheptulose 1,7-bisphosphate ⇌ Glycerone-phosphate + D-Erythrose4-phosphate  (cytosol)
   Genes: (bin18.fa_assembly.RAST.CDS.1048 and bin18.fa_assembly.RAST.CDS.1048_mRNA) or (bin18.fa_assembly.RAST.CDS.429 and bin18.fa_assembly.RAST.CDS.429_mRNA)
   Rhea 30170; KEGG R01829; MetaNetX MNXR99461

2. D-fructose-6-phosphate D-erythrose-4-phosphate-lyase (adding phosphate; acetyl-phosphate-forming), EC 4.1.2.22
   Phosphate + D-fructose-6-phosphate ⇌ H2O + Acetylphosphate + D-Erythrose4-phosphate  (cytosol)
   Genes: bin18.fa_assembly.RAST.CDS.471
   Rhea 12199; KEGG R00761; MetaNetX MNXR138987

3. D-Fructose 6-phosphate:D-glyceraldehyde-3-phosphate glycolaldehyde transferase, EC 2.2.1.1
   D-fructose-6-phosphate + Glyceraldehyde3-phosphate ⇌ D-Xylulose5-phosphate + D-Erythrose4-phosphate  (cytosol)
   Genes: (bin18.fa_assembly.RAST.CDS.1727_mRNA and bin18.fa_assembly.RAST.CDS.1727) or (bin18.fa_assembly.RAST.CDS.1726 and bin18.fa_assembly.RAST.CDS.1726_mRNA)
   Rhea 27629; KEGG R01067; MetaNetX MNXR138866